SRR9275538.asm1 (Gibbons-Lab/2021_microbiome_course_data): Valine, leucine, and isoleucine metabolism
Organism: an organism or community that the file does not name
20 reactions and 16 genes.
The model file names no subsystems; reactions are grouped by the subsystem or pathway that their identifiers have in BiGG, VMH, KEGG or MetaCyc, so a group may be only a fragment of its pathway.

1. 3-hydroxyisobutyryl-CoA hydrolase, EC 3.1.2.4
   (S)-3-Hydroxyisobutyryl-CoA + H2O => 3-Hydroxy-2-methylpropanoate + CoA + H+  (cytosol)

2. Acyl CoA dehydrogenase  isobutyryl CoA, EC 1.3.99.2
   2 Isobutyryl-CoA + O2 => 2 2-Methylprop-2-enoyl-CoA + 2 H2O  (cytosol)

3. Dihydroxy-acid dehydratase (2,3-dihydroxy-3-methylbutanoate), EC 4.2.1.9
   (R)-2,3-Dihydroxy-3-methylbutanoate => 3-Methyl-2-oxobutanoate + H2O  (cytosol)
   Genes: k141_27_111

4. 2-isopropylmalate synthase, EC 2.3.3.13
   3-Methyl-2-oxobutanoate + Acetyl-CoA + H2O => 3-Carboxy-3-hydroxy-4-methylpentanoate + CoA + H+  (cytosol)
   Genes: k141_66_33

5. 2-isopropylmalate hydratase, EC 4.2.1.33
   2-Isopropylmaleate + H2O <=> 3-Carboxy-3-hydroxy-4-methylpentanoate  (cytosol)
   Genes: k141_12_30 or k141_12_31 or (k141_12_30 and k141_12_31)

6. Valine transaminase, EC 2.6.1.42, 2.6.1.6
   2-Oxoglutarate + L-Valine <=> 3-Methyl-2-oxobutanoate + L-Glutamate  (cytosol)
   Genes: k141_23_3

7. Valine-pyruvate aminotransferase, EC 2.6.1.66
   3-Methyl-2-oxobutanoate + L-Alanine <=> Pyruvate + L-Valine  (cytosol)
   Genes: k141_60_45 or k141_84_167

8. 2-aceto-2-hydroxybutanoate synthase, EC 2.2.1.6
   2-Oxobutanoate + H+ + Pyruvate => (S)-2-Aceto-2-hydroxybutanoate + CO2  (cytosol)
   Genes: k141_84_12 or k141_84_13 or (k141_84_12 and k141_84_13)

9. Ketol-acid reductoisomerase (2-Acetolactate), EC 1.1.1.86
   (S)-2-Aceto-2-hydroxybutanoate + H+ + NADPH <=> (R)-2,3-Dihydroxy-3-methylpentanoate + NADP+  (cytosol)
   Genes: k141_66_72 or k141_66_73

10. Dihydroxy-acid dehydratase (2,3-dihydroxy-3-methylpentanoate), EC 4.2.1.9
   (R)-2,3-Dihydroxy-3-methylpentanoate => (S)-3-Methyl-2-oxopentanoate + H2O  (cytosol)
   Genes: k141_27_111

11. Isoleucine transaminase, EC 2.6.1.42
   2-Oxoglutarate + L-Isoleucine <=> (S)-3-Methyl-2-oxopentanoate + L-Glutamate  (cytosol)
   Genes: k141_23_3

12. Leucine transaminase, EC 2.6.1.42, 2.6.1.6, 2.6.1.67
   2-Oxoglutarate + L-Leucine <=> 4-Methyl-2-oxopentanoate + L-Glutamate  (cytosol)
   Genes: k141_23_3

13. Acetolactate synthase, EC 2.2.1.6
   H+ + 2 Pyruvate => (S)-2-Acetolactate + CO2  (cytosol)
   Genes: k141_84_12 or k141_84_13 or (k141_84_12 and k141_84_13)

14. Ketol-acid reductoisomerase (2,3-dihydroxy-3-methylbutanoate), EC 1.1.1.383, 1.1.1.86
   (R)-2,3-Dihydroxy-3-methylbutanoate + NADP+ <=> (S)-2-Acetolactate + H+ + NADPH  (cytosol)
   Genes: k141_66_72 or k141_66_73

15. IBHH
   2 methylbutyraldehyde + NADH <=> H+ + Isobutanol + NAD+  (cytosol)
   Genes: k141_72_110 or k141_72_17

16. 3-isopropylmalate dehydrogenase, EC 1.1.1.85
   3-Carboxy-2-hydroxy-4-methylpentanoate + NAD+ => 3-Carboxy-4-methyl-2-oxopentanoate + H+ + NADH  (cytosol)
   Genes: k141_84_88

17. 2-Oxo-4-methyl-3-carboxypentanoate decarboxylation, EC 1.1.1.85
   3-Carboxy-4-methyl-2-oxopentanoate + H+ => 4-Methyl-2-oxopentanoate + CO2  (cytosol)
   Genes: k141_84_88 (can also be spontaneous)

18. 3-isopropylmalate dehydratase, EC 4.2.1.33
   3-Carboxy-2-hydroxy-4-methylpentanoate <=> 2-Isopropylmaleate + H2O  (cytosol)
   Genes: k141_12_30 or k141_12_31 or (k141_12_30 and k141_12_31)

19. L-threonine deaminase, EC 4.3.1.19
   L-Threonine => 2-Oxobutanoate + Ammonium  (cytosol)
   Genes: k141_41_14 or k141_62_60 or k141_84_12 or k141_84_13

20. Isoleucine biosynthesi step i
   2-Oxobutanoate + Hydroxy ethyl Thiamin diphosphate => (S)-2-Aceto-2-hydroxybutanoate + Thiamine diphosphate  (cytosol)
   Genes: k141_84_13 or (k141_84_12 and k141_84_13)